Lipopolysaccharide biosynthesis in Yersinia pestis CO92
Subsystem of KBase model GCF_000009065.1, a genome-scale metabolic model of Yersinia pestis CO92. It holds 18 reactions and 13 genes.
The model file names no subsystems; reactions are grouped by the subsystem or pathway that their identifiers have in BiGG, VMH, KEGG or MetaCyc, so a group may be only a fragment of its pathway.

- H2O + Phosphoenolpyruvate + D-Arabinose5-phosphate -> Phosphate + 3-Deoxy-D-manno-octulosonate8-phosphate in the cytosol. phosphoenolpyruvate:D-arabinose-5-phosphate C-(1-carboxyvinyl)transferase (phosphate-hydrolysing, 2-carboxy-2-oxoethyl-forming) (EC 2.5.1.55, 4.1.2.16), encoded by kdsA [YPO2021].
- H2O + 3-Deoxy-D-manno-octulosonate8-phosphate -> Phosphate + KDO in the cytosol. 3-Deoxy-D-manno-octulosonate-8-phosphate 8-phosphohydrolase (EC 3.1.3.45), encoded by kdsC [YPO3578].
- CTP + KDO -> PPi + H+ + CMP-KDO in the cytosol. CTP:3-deoxy-D-manno-octulosonate cytidylyltransferase (EC 2.7.7.38), encoded by kdsB [YPO1400].
- CMP-KDO + KDO-lipid IV(A) -> CMP + H+ + kdo2-lipid iva in the cytosol. CMP-3-deoxy-D-manno-oct-2-ulosonate:(KDO)-lipid IVA 3-deoxy-D-manno-oct-2-ulosonate transferase (EC 2.4.99.13), no gene assigned.
- kdo2-lipid iva + Dodecanoyl-ACP -> Lauroyl-KDO2-lipid IV(A) + ACP in the cytosol. Endotoxin Synthesis (lauroyl transferase) (EC 2.3.1.-, 2.3.1.241), encoded by lpxP [YPO3632] and lpxM [YPO2063].
- Lauroyl-KDO2-lipid IV(A) + Myristoyl-ACP -> kdo2-lipid a + ACP in the cytosol. Endotoxin Synthesis (myristoyl transferase) (EC 2.3.1.-), no gene assigned.
- CMP-KDO + Lipid IV(A) -> CMP + H+ + KDO-lipid IV(A) in the cytosol. CMP-3-deoxy-D-manno-oct-2-ulosonate:lipid IVA 3-deoxy-D-manno-oct-2-ulosonate transferase (EC 2.4.99.12), no gene assigned.
- UDP-N-acetylglucosamine + H+ + HMA -> UDP-3-O-(beta-hydroxymyristoyl)-N-acetylglucosamine + ACP in the cytosol. (R)-3-Hydroxytetradecanoly-[acyl-carrier-protein]:UDP-N-acetyl-glucosamine 3-O-(3-hydroxytetradecanoyl)transferase (EC 2.3.1.129), encoded by lpxA [YPO1056].
- H2O + UDP-3-O-(beta-hydroxymyristoyl)-N-acetylglucosamine <-> Acetate + UDP-3-O-(beta-hydroxymyristoyl)-D-glucosamine in the cytosol. UDP-3-O-[(3R)-3-hydroxymyristoyl]-N-acetylglucosamine amidohydrolase (EC 3.5.1.108), encoded by lpxC [YPO0561].
- UDP-3-O-(beta-hydroxymyristoyl)-D-glucosamine + HMA -> UDP-2,3-bis(3-hydroxytetradecanoyl)glucosamine + ACP in the cytosol. (3R)-3-hydroxymyristoyl-[acyl-carrier protein]:UDP-3-O-[(3R)-3-hydroxymyristoyl]-alpha-D-glucosamine N-acetyltransferase (EC 2.3.1.191), encoded by lpxD [YPO1054].
- UDP-2,3-bis(3-hydroxytetradecanoyl)glucosamine + Lipid X <-> UDP + Lipid A disaccharide in the cytosol. UDP-2,3-bis(3-hydroxytetradecanoyl)glucosamine:2,3-bis-(3-hydroxytetradecanoyl)-alpha-D-glucosaminyl-1-phosphate 2,3-bis(3-hydroxytetradecanoyl)-glucosaminyltransferase (EC 2.4.1.182), encoded by lpxB [YPO1057].
- ATP + Lipid A disaccharide <-> ADP + H+ + Lipid IV(A) in the cytosol. ATP:2,3,2',3'-tetrakis(3-hydroxytetradecanoyl)-D-glucosaminyl-beta-D-1,6-glucosaminyl-alpha-phosphate 4-O'-phosphotransferase (EC 2.7.1.130), encoded by lpxK [YPO1396].
- H2O + UDP-2,3-bis(3-hydroxytetradecanoyl)glucosamine -> 2 H+ + UMP + Lipid X in the cytosol. UDP-2,3-bis[(3R)-3-hydroxymyristoyl]-alpha-D-glucosamine 2,3-bis[(3R)-3-hydroxymyristoyl]-beta-D-glucosaminyl 1-phosphate phosphohydrolase (EC 3.6.1.54), encoded by YPO_RS16345 [YPO3075].
- Sedoheptulose7-phosphate -> D-Glycero-D-manno-heptose7-phosphate in the cytosol. D-glycero-beta-D-manno-heptose-7-phosphate aldose-ketose-isomerase (EC 5.3.1.28), no gene assigned.
- ATP + D-Glycero-D-manno-heptose7-phosphate -> ADP + H+ + D-Glycero-D-manno-heptose1-7-bisphosphate in the cytosol. ATP:D-glycero-beta-D-manno-heptose 7-phosphate 1-phosphotransferase (EC 2.7.1.167), no gene assigned.
- H2O + D-Glycero-D-manno-heptose1-7-bisphosphate -> Phosphate + D-Glycero-D-manno-heptose1-phosphate in the cytosol. D-glycero-beta-D-manno-heptose 1,7-bisphosphate 7-phosphohydrolase (EC 3.1.3.82), encoded by gmhB [YPO1074].
- ATP + D-Glycero-D-manno-heptose1-phosphate -> PPi + ADP-D-glycero-D-manno-heptose in the cytosol. ATP:D-glycero-beta-D-manno-heptose 1-phosphate adenylyltransferase (EC 2.7.7.70), no gene assigned.
- ADP-D-glycero-D-manno-heptose <-> ADP-L-glycero-D-manno-heptose in the cytosol. ADP-D-glycero-D-manno-heptose 6-epimerase (EC 5.1.3.20), encoded by rfaD [YPO0058].